Biotin metabolism in Escherichia coli O157 H7 str 1044
Subsystem of AGORA2 Escherichia coli O157 H7 str 1044, a genome-scale metabolic model of Escherichia coli O157 H7 str 1044, version 2.01. It holds 9 reactions and 14 genes.

1. 8-amino-7-oxononanoate synthase, EC 2.3.1.47
   L-alanine + proton + Pimeloyl-CoA <-> 8-Amino-7-oxononanoate + Carbon dioxide + Coenzyme A  (cytosol)
   Genes: ECOA_RS03780 or WP_000118816.1

2. adenosylmethionine-8-amino-7-oxononanoate transaminase, EC 2.6.1.62
   8-Amino-7-oxononanoate + S-Adenosyl-L-methionine <-> S-Adenosyl-4-methylthio-2-oxobutanoate + 7,8-Diaminononanoate  (cytosol)
   Genes: ECOA_RS03770

3. dethiobiotin synthase, EC 6.3.3.3
   ATP + Carbon dioxide + 7,8-Diaminononanoate -> ADP + Dethiobiotin + 3 proton + hydrogenphosphate  (cytosol)
   Genes: ECOA_RS0127835 or ECOA_RS11615

4. Biotin synthase, EC 2.8.1.6
   S-Adenosyl-L-methionine + Dethiobiotin + Sulfur -> Biotin + 5-Deoxyadenosine + proton + L-methionine  (cytosol)
   Genes: WP_000951221.1 or ECOA_RS03775

5. Biotin-amide amidohydrolase
   Biotin amide + Water <-> Biotin + Ammonium  (cytosol)
   Genes: ECOA_RS02790 or WP_001301638.1

6. Biotin sulfoxide reductase, EC 1.-.-.-
   d-biotin d-sulfoxide + proton + Nicotinamide adenine dinucleotide - reduced -> Biotin + Water + Nicotinamide adenine dinucleotide  (cytosol)
   Genes: WP_000185340.1 or ECOA_RS01145

7. Biotin sulfoxide reductase, EC 1.-.-.-
   d-biotin d-sulfoxide + proton + Nicotinamide adenine dinucleotide phosphate - reduced -> Biotin + Water + Nicotinamide adenine dinucleotide phosphate  (cytosol)
   Genes: ECOA_RS01145 or WP_000185340.1

8. biotin-carboxyl-carrier-protein:carbon-dioxide ligase (ADP-forming)
   Holocarboxylase (biotin covalent bound to Lys residue of apoC) + ATP + Bicarbonate -> ADP + Carboxybiotin-carboxyl-carrier protein + proton + hydrogenphosphate  (cytosol)
   Genes: unknown genes and ECOA_RS20975 and ECOA_RS20980) or WP_000815575.1

9. Biotinidase (Biotin), EC 3.5.1.12
   Biocytin + Water -> Biotin + L-lysine  (cytosol)
   Genes: WP_001301638.1 or ECOA_RS02790